Sulfur metabolism in Acinetobacter nectaris
Subsystem of 1219382.0 (lanl/friendlyNets), a genome-scale metabolic model of Acinetobacter nectaris. It holds 4 reactions and 5 genes.
The model file names no subsystems; reactions are grouped by the subsystem or pathway that their identifiers have in BiGG, VMH, KEGG or MetaCyc, so a group may be only a fragment of its pathway.

1. thiosulfate:cyanide sulfurtranserase (rxn01416_c0), EC 2.8.1.1
   HCN + H2S2O3 <-> Thiocyanate + H+ + Sulfite  (cytosol)
   Genes: MCF9046117.1

2. hydrogen-sulfide:NADP+ oxidoreductase (rxn00623_c0), EC 1.8.1.2, 1.8.2.2
   3 H2O + 3 NADP + H2S <-> 3 NADPH + 3 H+ + Sulfite  (cytosol)
   Genes: MCF9046284.1

3. adenosine 3',5'-bisphosphate,sulfite:oxidized-thioredoxin oxidoreductase (3'-phosphoadenosine-5'-phosphosulfate -forming) (rxn05239_c0), EC 1.8.4.8
   3-phosphoadenylylsulfate + trdrd -> Adenosine 3-5-bisphosphate + H+ + Sulfite + trdox  (cytosol)
   Genes: MCF9046397.1 or MCF9046297.1

4. FMNH2-dependent monooxygenase (methanesulfonate) (rxn08468_c0), EC 1.14.14.34
   methanesulfonate + O2 + FMNH2 -> H2O + FMN + Formaldehyde + H+ + Sulfite  (cytosol)
   Genes: MCF9045435.1